One subsystem of Path2Models BMID000000141661, a genome-scale metabolic model of Yersinia pseudotuberculosis serotype I (strain IP32953): 3 reactions and 1 gene.
The model assigns no subsystems; reactions are grouped by the KEGG pathway of their KEGG reaction, so a group may be only a fragment of its pathway. Arrows are two-way because the pipeline did not curate directions.

reaction | equation | compartment | EC | gene rule | PMID
R08042 | H2O + 2-hydroxylamino-4,6-dinitrotoluene + 2 NAD(+) <=> 2 H(+) + 2 NADH(2-) + 2,4,6-trinitrotoluene | intracellular | 1.-.-.- | YPTB2293 | -
R08017 | 2 H(+) + 2 NADH(2-) + 2,4,6-trinitrotoluene <=> 4-hydroxylamino-2,6-dinitrotoluene + H2O + 2 NAD(+) | intracellular | 1.-.-.- | YPTB2293 | -
R08014 | 2 H(+) + 2,4,6-trinitrotoluene + 2 NADPH <=> 4-hydroxylamino-2,6-dinitrotoluene + H2O + 2 NADP(+) | intracellular | 1.-.-.-, 1.7.1.- | YPTB2293 | -

Subsystem: Nitrotoluene degradation